Glyoxylate and dicarboxylate metabolism in an organism or community that the file does not name
Subsystem of Model Exported from COBRA Toolbox (ashi198/GSMM_internship), a genome-scale metabolic model of an organism or community that the file does not name. It holds 39 reactions and 62 genes.

1. hydrogen-peroxide:hydrogen-peroxide oxidoreductase (R00009)
   2 Hydrogen peroxide <=> 2 H2O + Oxygen  (unknownCompartment1)
   Genes: WP_054541599.1 or WP_198592858.1
   Note: Included by getKEGGModelForOrganism (using HMMs)

2. Acetate:CoA ligase (AMP-forming) (R00235)
   ATP + CoA + Acetate <=> Diphosphate + AMP + Acetyl-CoA  (unknownCompartment1)
   Genes: WP_102299279.1
   Note: Included by getKEGGModelForOrganism (using HMMs)

3. acetyl-CoA:acetyl-CoA C-acetyltransferase (R00238)
   2 Acetyl-CoA <=> CoA + Acetoacetyl-CoA  (unknownCompartment1)
   Genes: WP_102299967.1 or WP_102296568.1 or WP_102278222.1
   Note: Included by getKEGGModelForOrganism (using HMMs)

4. (R)-3-Hydroxybutanoyl-CoA:NADP+ oxidoreductase (R01977)
   NADP+ + (R)-3-Hydroxybutanoyl-CoA <=> NADPH + H+ + Acetoacetyl-CoA  (unknownCompartment1)
   Genes: WP_029223568.1 or WP_017109528.1
   Note: Included by getKEGGModelForOrganism (using HMMs)

5. acetyl-CoA:oxaloacetate C-acetyltransferase (thioester-hydrolysing) (R00351)
   CoA + Citrate <=> H2O + Acetyl-CoA + Oxaloacetate  (unknownCompartment1)
   Genes: WP_004734217.1 or WP_102298543.1
   Note: Included by getKEGGModelForOrganism (using HMMs)

6. acetyl-CoA:glyoxylate C-acetyltransferase (thioester-hydrolysing, carboxymethyl-forming); (R00472)
   CoA + (S)-Malate <=> H2O + Acetyl-CoA + Glyoxylate  (unknownCompartment1)
   Genes: WP_102364529.1
   Note: Included by getKEGGModelForOrganism (using HMMs)

7. glyoxylate carboxy-lyase (dimerizing; tartronate-semialdehyde-forming) (R00013)
   2 Glyoxylate <=> CO2 + 2-Hydroxy-3-oxopropanoate  (unknownCompartment1)
   Genes: WP_102297689.1
   Note: Included by getKEGGModelForOrganism (using HMMs)

8. hydroxypyruvate aldose-ketose-isomerase (R01394)
   Hydroxypyruvate <=> 2-Hydroxy-3-oxopropanoate  (unknownCompartment1)
   Genes: WP_102297693.1
   Note: Included by getKEGGModelForOrganism (using HMMs)

9. (R)-Glycerate:NAD+ oxidoreductase (R01745)
   NAD+ + D-Glycerate <=> NADH + H+ + 2-Hydroxy-3-oxopropanoate  (unknownCompartment1)
   Genes: WP_102297697.1
   Note: Included by getKEGGModelForOrganism (using HMMs)

10. (R)-Glycerate:NADP+ oxidoreductase (R01747)
   NADP+ + D-Glycerate <=> NADPH + H+ + 2-Hydroxy-3-oxopropanoate  (unknownCompartment1)
   Genes: WP_102297697.1
   Note: Included by getKEGGModelForOrganism (using HMMs)

11. Glycine:2-oxoglutarate aminotransferase (R00372)
   2-Oxoglutarate + Glycine <=> L-Glutamate + Glyoxylate  (unknownCompartment1)
   Genes: WP_102298461.1
   Note: Included by getKEGGModelForOrganism (using HMMs)

12. L-glutamate:ferredoxin oxidoreductase (transaminating) (R00021)
   2 L-Glutamate + 2 Oxidized ferredoxin <=> 2-Oxoglutarate + L-Glutamine + 2 H+ + 2 Reduced ferredoxin  (unknownCompartment1)
   Genes: WP_017109264.1 or WP_102296581.1
   Note: Included by getKEGGModelForOrganism (using HMMs)

13. 2-oxoglutarate:glyoxylate succinaldehydetransferase (decarboxylating); (R00474)
   2-Oxoglutarate + Glyoxylate => CO2 + 2-Hydroxy-3-oxoadipate  (unknownCompartment1)
   Genes: WP_102295993.1
   Note: Included by getKEGGModelForOrganism (using HMMs)

14. L-Glutamate:ammonia ligase (ADP-forming) (R00253)
   ATP + Ammonia + L-Glutamate <=> ADP + Orthophosphate + L-Glutamine  (unknownCompartment1)
   Genes: WP_017107904.1
   Note: Included by getKEGGModelForOrganism (using HMMs)

15. glycolate:NADP+ oxidoreductase (R00465)
   NADP+ + Glycolate <=> NADPH + Glyoxylate + H+  (unknownCompartment1)
   Genes: WP_102298507.1 or WP_017108127.1 or WP_102299291.1 or WP_050620224.1 or WP_102297697.1
   Note: Included by getKEGGModelForOrganism (using HMMs)

16. 4-hydroxy-2-oxoglutarate glyoxylate-lyase (pyruvate-forming) (R00470)
   4-Hydroxy-2-oxoglutarate <=> Pyruvate + Glyoxylate  (unknownCompartment1)
   Genes: WP_017084927.1 or WP_102300120.1 or WP_017110887.1 or WP_102297833.1
   Note: Included by getKEGGModelForOrganism (using HMMs)

17. glycolate:oxygen 2-oxidoreductase (R00475)
   Oxygen + Glycolate <=> Hydrogen peroxide + Glyoxylate  (unknownCompartment1)
   Genes: WP_017083007.1 or WP_102297251.1 or WP_102299818.1
   Note: Included by getKEGGModelForOrganism (using HMMs)

18. isocitrate glyoxylate-lyase (succinate-forming) (R00479)
   Isocitrate <=> Succinate + Glyoxylate  (unknownCompartment1)
   Genes: WP_017097741.1
   Note: Included by getKEGGModelForOrganism (using HMMs)

19. L-Serine:glyoxylate aminotransferase (R00588)
   Glyoxylate + L-Serine <=> Glycine + Hydroxypyruvate  (unknownCompartment1)
   Genes: WP_102298461.1
   Note: Included by getKEGGModelForOrganism (using HMMs)

20. 5,10-Methylenetetrahydrofolate:glycine hydroxymethyltransferase (R00945)
   H2O + Glycine + 5,10-Methylenetetrahydrofolate <=> L-Serine + Tetrahydrofolate  (unknownCompartment1)
   Genes: WP_102279424.1 or WP_054546921.1
   Note: Included by getKEGGModelForOrganism (using HMMs)

21. 10-Formyltetrahydrofolate amidohydrolase (R00944)
   H2O + 10-Formyltetrahydrofolate <=> Formate + Tetrahydrofolate  (unknownCompartment1)
   Genes: WP_029223462.1
   Note: Included by getKEGGModelForOrganism (using HMMs)

22. formate:NAD+ oxidoreductase (R00519)
   NAD+ + Formate <=> NADH + CO2 + H+  (unknownCompartment1)
   Genes: WP_102295275.1 or WP_065103416.1 or WP_010440854.1 or WP_099167314.1
   Note: Included by getKEGGModelForOrganism (using HMMs)

23. glycine:NAD+ 2-oxidoreductase (tetrahydrofolate-methylene-adding); (R01221)
   NAD+ + Glycine + Tetrahydrofolate <=> NADH + CO2 + Ammonia + H+ + 5,10-Methylenetetrahydrofolate  (unknownCompartment1)
   Genes: WP_017111950.1 or WP_029225803.1 or WP_017106891.1 or WP_004730871.1
   Note: Included by getKEGGModelForOrganism (using HMMs)

24. D-Glycerate:NAD+ 2-oxidoreductase (R01388)
   NAD+ + D-Glycerate <=> NADH + H+ + Hydroxypyruvate  (unknownCompartment1)
   Genes: WP_102298507.1 or WP_017108127.1 or WP_017081793.1 or WP_102299291.1
   Note: Included by getKEGGModelForOrganism (using HMMs)

25. D-glycerate:NADP+ 2-oxidoreductase (R01392)
   NADP+ + D-Glycerate <=> NADPH + H+ + Hydroxypyruvate  (unknownCompartment1)
   Genes: WP_102298507.1 or WP_017108127.1 or WP_017081793.1 or WP_102299291.1 or WP_050620224.1 or WP_102297697.1
   Note: Included by getKEGGModelForOrganism (using HMMs)

26. Glycolate:NAD+ oxidoreductase (R00717)
   NAD+ + Glycolate <=> NADH + Glyoxylate + H+  (unknownCompartment1)
   Genes: WP_102298507.1 or WP_017108127.1 or WP_017081793.1
   Note: Included by getKEGGModelForOrganism (using HMMs)

27. (S)-malate:NAD+ oxidoreductase (R00342)
   NAD+ + (S)-Malate <=> NADH + Oxaloacetate + H+  (unknownCompartment1)
   Genes: WP_010434414.1
   Note: Included by getKEGGModelForOrganism (using HMMs)

28. (S)-malate:CoA ligase (ADP-forming) (R01256)
   ATP + CoA + (S)-Malate <=> ADP + Orthophosphate + L-Malyl-CoA  (unknownCompartment1)
   Genes: WP_004734209.1 or WP_004734210.1
   Note: Included by getKEGGModelForOrganism (using HMMs)

29. citrate hydro-lyase (cis-aconitate-forming) (R01325)
   Citrate <=> H2O + cis-Aconitate  (unknownCompartment1)
   Genes: WP_102296069.1
   Note: Included by getKEGGModelForOrganism (using HMMs)

30. isocitrate hydro-lyase (cis-aconitate-forming) (R01900)
   Isocitrate <=> H2O + cis-Aconitate  (unknownCompartment1)
   Genes: WP_102296069.1
   Note: Included by getKEGGModelForOrganism (using HMMs)

31. 2-phosphoglycolate phosphohydrolase (R01334)
   H2O + 2-Phosphoglycolate <=> Orthophosphate + Glycolate  (unknownCompartment1)
   Genes: WP_102296342.1 or WP_102299190.1 or WP_102296053.1 or WP_102299226.1
   Note: Included by getKEGGModelForOrganism (using HMMs)

32. glycolaldehyde:NAD+ oxidoreductase (R01333)
   H2O + NAD+ + Glycolaldehyde <=> NADH + H+ + Glycolate  (unknownCompartment1)
   Genes: WP_102296976.1 or WP_102298609.1 or WP_102300153.1 or WP_004730413.1
   Note: Included by getKEGGModelForOrganism (using HMMs)

33. oxalate:CoA ligase (AMP-forming) (R01558)
   ATP + CoA + Oxalate <=> Diphosphate + AMP + Oxalyl-CoA  (unknownCompartment1)
   Genes: WP_102298739.1
   Note: Included by getKEGGModelForOrganism (using HMMs)

34. 1,2-Ethanediol:NAD+ oxidoreductase (R01781)
   NAD+ + Ethylene glycol <=> NADH + H+ + Glycolaldehyde  (unknownCompartment1)
   Genes: WP_009845589.1
   Note: Included by getKEGGModelForOrganism (using HMMs)

35. propanoyl-CoA:carbon-dioxide ligase (ADP-forming) (R01859)
   ATP + Propanoyl-CoA + HCO3- <=> ADP + Orthophosphate + (S)-Methylmalonyl-CoA  (unknownCompartment1)
   Genes: WP_017104594.1
   Note: Included by getKEGGModelForOrganism (using HMMs)

36. meso-tartaric acid:NAD+ oxidoreductase (R02545)
   NAD+ + meso-Tartaric acid <=> NADH + H+ + 2-Hydroxy-3-oxosuccinate  (unknownCompartment1)
   Genes: WP_102298541.1
   Note: Included by getKEGGModelForOrganism (using HMMs)

37. tartrate dehydrogenase (R06180)
   NAD+ + (R,R)-Tartaric acid <=> NADH + H+ + 2-Hydroxy-3-oxosuccinate  (unknownCompartment1)
   Genes: WP_102298541.1
   Note: Included by getKEGGModelForOrganism (using HMMs)

38. ATP:(R)-glycerate 2-phosphotransferase (R08572)
   ATP + D-Glycerate <=> ADP + 2-Phospho-D-glycerate  (unknownCompartment1)
   Genes: WP_102299235.1 or WP_102297700.1
   Note: Included by getKEGGModelForOrganism (using HMMs)

39. ethylmalonyl-CoA:NADP+ oxidoreductase (decarboxylating) (R09291)
   NADP+ + (2S)-Ethylmalonyl-CoA <=> NADPH + CO2 + H+ + Crotonoyl-CoA  (unknownCompartment1)
   Genes: WP_102300112.1
   Note: Included by getKEGGModelForOrganism (using HMMs)

Genes: WP_054541599.1, WP_198592858.1, WP_102297689.1, WP_017109264.1, WP_102296581.1, WP_102299279.1, WP_102299967.1, WP_102296568.1, WP_102278222.1, WP_017107904.1, WP_010434414.1, WP_004734217.1, WP_102298543.1, WP_102298461.1, WP_102298507.1, WP_017108127.1, WP_102299291.1, WP_050620224.1, WP_102297697.1, WP_017084927.1, WP_102300120.1, WP_017110887.1, WP_102297833.1, WP_102364529.1, WP_102295993.1, WP_017083007.1, WP_102297251.1, WP_102299818.1, WP_017097741.1, WP_102295275.1, WP_065103416.1, WP_010440854.1, WP_099167314.1, WP_017081793.1, WP_029223462.1, WP_102279424.1, WP_054546921.1, WP_017111950.1, WP_029225803.1, WP_017106891.1, WP_004730871.1, WP_004734209.1, WP_004734210.1, WP_102296069.1, WP_102296976.1, WP_102298609.1, WP_102300153.1, WP_004730413.1, WP_102296342.1, WP_102299190.1, WP_102296053.1, WP_102299226.1, WP_102297693.1, WP_102298739.1, WP_009845589.1, WP_017104594.1, WP_029223568.1, WP_017109528.1, WP_102298541.1, WP_102299235.1, WP_102297700.1, WP_102300112.1